# Pentose phosphate pathway - Azoarcus olearius DQS-4
KEGG pathway aoa00030
Organism: Azoarcus olearius DQS-4 (Prokaryotes > Bacteria > Betaproteobacteria > Azoarcus)
The steps and any description are KEGG's general ones. This genome's genes are matched to them by orthology.
Class: Metabolism > Carbohydrate metabolism

The pentose phosphate pathway is a process of glucose turnover that produces NADPH as reducing equivalents and pentoses as essential parts of nucleotides. There are two different phases in the pathway. One is irreversible oxidative phase in which glucose-6P is converted to ribulose-5P by oxidative decarboxylation, and NADPH is generated. The other is reversible non-oxidative phase in which phosphorylated sugars are interconverted to generate xylulose-5P, ribulose-5P, and ribose-5P. Phosphoribosyl pyrophosphate (PRPP) formed from ribose-5P is an activated compound used in the biosynthesis of histidine and purine/pyrimidine nucleotides. This pathway map also shows the Entner-Doudoroff pathway where 6-P-gluconate is dehydrated and then cleaved into pyruvate and glyceraldehyde-3P.

## Pentose phosphate pathway, non-oxidative phase, fructose-6P => ribose-5P (module M00007, complete in this genome)
1. D-Fructose 6-phosphate + D-Glyceraldehyde 3-phosphate <=> D-Erythrose 4-phosphate + D-Xylulose 5-phosphate (R01067, EC 2.2.1.1). Catalysed by transketolase: dqs_2975.
2. D-Erythrose 4-phosphate + D-Fructose 6-phosphate <=> Sedoheptulose 7-phosphate + D-Glyceraldehyde 3-phosphate. Sedoheptulose 7-phosphate + D-Glyceraldehyde 3-phosphate <=> D-Erythrose 4-phosphate + D-Fructose 6-phosphate (R08575, EC 2.2.1.2). Catalysed by transaldolase: dqs_1587.
3. Sedoheptulose 7-phosphate + D-Glyceraldehyde 3-phosphate <=> D-Ribose 5-phosphate + D-Xylulose 5-phosphate (R01641, EC 2.2.1.1). Catalysed by transketolase: dqs_2975.
4. D-Xylulose 5-phosphate <=> D-Ribulose 5-phosphate. D-Ribulose 5-phosphate <=> D-Xylulose 5-phosphate (R01529, EC 5.1.3.1). Catalysed by ribulose-phosphate 3-epimerase: dqs_3465.
5. D-Ribulose 5-phosphate <=> D-Ribose 5-phosphate. D-Ribose 5-phosphate <=> D-Ribulose 5-phosphate (R01056, EC 5.3.1.6). Catalysed by ribose 5-phosphate isomerase A: dqs_2965.

## Pentose phosphate pathway (Pentose phosphate cycle) (module M00004, partly present)
1. beta-D-Glucose 6-phosphate => D-Glucono-1,5-lactone 6-phosphate. Reaction R02736 or R10907. No gene is listed for this step.
2. D-Glucono-1,5-lactone 6-phosphate => 6-Phospho-D-gluconate. Reaction R02035. No gene is listed for this step.
3. 6-Phospho-D-gluconate => D-Ribulose 5-phosphate. Reaction R01528 or R10221. No gene is listed for this step.
4. D-Ribulose 5-phosphate <=> D-Xylulose 5-phosphate. Reaction R01529 (dqs_3465), as in step 4 of module M00007.
5. From the product of step 3: D-Ribulose 5-phosphate <=> D-Ribose 5-phosphate. Reaction R01056 (dqs_2965), as in step 5 of module M00007.
6. D-Ribose 5-phosphate + D-Xylulose 5-phosphate <=> Sedoheptulose 7-phosphate + D-Glyceraldehyde 3-phosphate. Reaction R01641 (dqs_2975), as in step 3 of module M00007.
7. Sedoheptulose 7-phosphate + D-Glyceraldehyde 3-phosphate <=> D-Erythrose 4-phosphate + D-Fructose 6-phosphate. Reaction R08575 (dqs_1587), as in step 2 of module M00007.
8. D-Erythrose 4-phosphate + D-Xylulose 5-phosphate <=> D-Fructose 6-phosphate + D-Glyceraldehyde 3-phosphate. Reaction R01067 (dqs_2975), as in step 1 of module M00007.
9. D-Fructose 6-phosphate <=> alpha-D-Glucose 6-phosphate. alpha-D-Glucose 6-phosphate <=> D-Fructose 6-phosphate (R13199, EC 5.3.1.9). Catalysed by glucose-6-phosphate isomerase: dqs_1642.
10. alpha-D-Glucose 6-phosphate <=> beta-D-Glucose 6-phosphate (R02739, EC 5.3.1.9). Catalysed by glucose-6-phosphate isomerase: dqs_1642.

## Formaldehyde assimilation, ribulose monophosphate pathway (module M00345, partly present)
1. D-Ribulose 5-phosphate + Formaldehyde <=> D-arabino-Hex-3-ulose 6-phosphate. Reaction R05338. No gene is listed for this step.
2. D-arabino-Hex-3-ulose 6-phosphate <=> D-Fructose 6-phosphate. Reaction R05339. No gene is listed for this step.
3. D-Fructose 6-phosphate => D-Fructose 1,6-bisphosphate. ATP + D-Fructose 6-phosphate <=> ADP + D-Fructose 1,6-bisphosphate (R00756, EC 2.7.1.11). Catalysed by ATP-dependent phosphofructokinase / diphosphate-dependent phosphofructokinase: dqs_1597.
4. D-Fructose 1,6-bisphosphate <=> D-Glyceraldehyde 3-phosphate. D-Fructose 1,6-bisphosphate <=> Glycerone phosphate + D-Glyceraldehyde 3-phosphate (R01068, EC 4.1.2.13). Catalysed by fructose-bisphosphate aldolase, class II: dqs_2982.

## Further reactions
  D-Ribose 5-phosphate <=> 5-Phospho-alpha-D-ribose 1-diphosphate. ATP + D-Ribose 5-phosphate <=> AMP + 5-Phospho-alpha-D-ribose 1-diphosphate (R01049, EC 2.7.6.1). Catalysed by ribose-phosphate pyrophosphokinase: dqs_0829.
  D-Glyceraldehyde => D-Glycerate. D-Glyceraldehyde + H2O + Oxidized ferredoxin <=> D-Glycerate + H+ + Reduced ferredoxin (R08571, EC 1.2.7.5). Catalysed by aldehyde:ferredoxin oxidoreductase: dqs_3070.
  D-Fructose 6-phosphate <=> D-Fructose 1,6-bisphosphate. Diphosphate + D-Fructose 6-phosphate <=> Orthophosphate + D-Fructose 1,6-bisphosphate (R00764, EC 2.7.1.90). Catalysed by ATP-dependent phosphofructokinase / diphosphate-dependent phosphofructokinase: dqs_1597.
  D-Fructose 1,6-bisphosphate => D-Fructose 6-phosphate. D-Fructose 1,6-bisphosphate + H2O <=> D-Fructose 6-phosphate + Orthophosphate (R00762, EC 3.1.3.11). Catalysed by fructose-1,6-bisphosphatase I: dqs_1042.
  alpha-D-Glucose 6-phosphate <=> beta-D-Fructose 6-phosphate (R02740, EC 5.3.1.9). Catalysed by glucose-6-phosphate isomerase: dqs_1642.
  D-Glycerate => 2-Phospho-D-glycerate. D-Glycerate + ATP <=> 2-Phospho-D-glycerate + ADP (R08572, EC 2.7.1.165). Catalysed by glycerate 2-kinase: dqs_1270.
  D-Glucono-1,5-lactone => D-Gluconic acid. D-Glucono-1,5-lactone + H2O <=> D-Gluconic acid (R01519, EC 3.1.1.17). Catalysed by gluconolactonase: dqs_2471.
  alpha-D-Ribose 1-phosphate <=> D-Ribose 5-phosphate (R01057, EC 5.4.2.2). Catalysed by phosphomannomutase / phosphoglucomutase: dqs_2913.

## Compounds on the reference map, across all species
Pyruvate; D-Glucose; D-Fructose 6-phosphate; D-Ribose 5-phosphate; D-Glyceraldehyde 3-phosphate; 5-Phospho-alpha-D-ribose 1-diphosphate; D-Ribose; 3-Phospho-D-glycerate; D-Glucono-1,5-lactone; D-Ribulose 5-phosphate; 2-Dehydro-3-deoxy-D-gluconate; beta-D-Glucose; D-Xylulose 5-phosphate; D-Gluconic acid; D-Glycerate; D-Erythrose 4-phosphate; 6-Phospho-D-gluconate; D-Fructose 1,6-bisphosphate; D-Glyceraldehyde; alpha-D-Ribose 1-phosphate; 2-Phospho-D-glycerate; alpha-D-Glucose 6-phosphate; 2-Deoxy-D-ribose 1-phosphate; 2-Deoxy-D-ribose 5-phosphate; D-Ribose 1,5-bisphosphate; beta-D-Glucose 6-phosphate; D-Ribulose 1,5-bisphosphate; 6-Phospho-2-dehydro-D-gluconate; D-Glucono-1,5-lactone 6-phosphate; Deoxyribose; Sedoheptulose; 2-Amino-2-deoxy-D-gluconate; 2-Dehydro-3-deoxy-6-phospho-D-gluconate; Sedoheptulose 7-phosphate; D-arabino-Hex-3-ulose 6-phosphate; 2-Keto-D-gluconic acid; D-Glucosaminate-6-phosphate

## Modules complete in this genome
  PRPP biosynthesis, ribose-5P => PRPP (M00005)
  Pentose phosphate pathway, non-oxidative phase, fructose-6P => ribose-5P (M00007)

## Related pathways
  Glycolysis / Gluconeogenesis; Pentose and glucuronate interconversions; Galactose metabolism; Purine metabolism; Pyrimidine metabolism; Histidine metabolism; Glyoxylate and dicarboxylate metabolism; Vitamin B6 metabolism
